# Fructose and mannose metabolism - Paenibacillus sp. JNUCC32
KEGG pathway pajn00051
Organism: Paenibacillus sp. JNUCC32 (Prokaryotes > Bacteria > Bacilli > Paenibacillus)
Projected from a reference pathway through KEGG orthologs, so not all of it need apply to this organism.
Only part of this genome's gene assignments is listed here.
Class: Metabolism > Carbohydrate metabolism

[Reactions]
* GDP-mannose => GDP-4-dehydro-6-deoxy-D-mannose. GDP-mannose <=> GDP-4-dehydro-6-deoxy-D-mannose + H2O (R00888, EC 4.2.1.47). Catalysed by GDPmannose 4,6-dehydratase: gmd (JNUCC32_30305).
* D-Fructose => D-Fructose 6-phosphate. ATP + D-Fructose <=> ADP + D-Fructose 6-phosphate (R00760, EC 2.7.1.4). Catalysed by fructokinase: JNUCC32_04835.
* D-Fructose 6-phosphate => D-Fructose 1,6-bisphosphate. ATP + D-Fructose 6-phosphate <=> ADP + D-Fructose 1,6-bisphosphate (R00756, EC 2.7.1.11). Catalysed by 6-phosphofructokinase 1: pfkA (JNUCC32_02835).
* D-Fructose 1,6-bisphosphate => D-Fructose 6-phosphate. D-Fructose 1,6-bisphosphate + H2O <=> D-Fructose 6-phosphate + Orthophosphate (R00762, EC 3.1.3.11). Catalysed by fructose-1,6-bisphosphatase II: glpX (JNUCC32_00680).
* D-Fructose 1,6-bisphosphate <=> D-Glyceraldehyde 3-phosphate. D-Fructose 1,6-bisphosphate <=> Glycerone phosphate + D-Glyceraldehyde 3-phosphate (R01068, EC 4.1.2.13). Catalysed by fructose-bisphosphate aldolase, class II: fba (JNUCC32_24495).
* D-Fructose 1-phosphate <=> Glycerone phosphate + D-Glyceraldehyde (R02568, EC 4.1.2.13). Catalysed by fructose-bisphosphate aldolase, class II: fba.
* D-Fructose 1-phosphate => D-Fructose 1,6-bisphosphate. ATP + D-Fructose 1-phosphate <=> ADP + D-Fructose 1,6-bisphosphate (R13203, EC 2.7.1.56). Catalysed by 1-phosphofructokinase: pfkB (JNUCC32_00710).
* alpha-D-Glucose <=> D-Fructose (R00878, EC 5.3.1.5). Catalysed by xylose isomerase: xylA (JNUCC32_29000).
* D-Allose 6-phosphate <=> D-Allulose 6-phosphate (R09030, EC 5.3.1.6). Catalysed by ribose 5-phosphate isomerase B: rpiB (JNUCC32_27180).
* alpha-L-Fucopyranose <=> beta-L-Fucopyranose (R10764, EC 5.1.3.29). Catalysed by L-fucose mutarotase: fucU (JNUCC32_06280).
